Membrane Metabolism in Brochothrix thermosphacta DSM 20171 FSL F6 1036
Subsystem of EMBL GEMs Brochothrix thermosphacta DSM 20171 FSL F6 1036, a genome-scale metabolic model of Brochothrix thermosphacta DSM 20171 FSL F6 1036. It holds 9 reactions and 1 gene.
The model file names no subsystems; reactions are grouped by the subsystem or pathway that their identifiers have in BiGG, VMH, KEGG or MetaCyc, so a group may be only a fragment of its pathway.

1. FASm220
   3 H+ + (S)-Methylmalonyl-CoA + 2 NADPH + Arachidic acid → CO2 + CoA + H2O + 2 NADP+ + Methyl behenic acid  (cytosol)
   Genes: WP_029091399.1

2. FASm240
   3 H+ + (S)-Methylmalonyl-CoA + 2 NADPH + Methyl behenic acid → CO2 + CoA + H2O + 2 NADP+ + Dimethyl lignoceric acid  (cytosol)
   Genes: WP_029091399.1

3. FASm260
   3 H+ + (S)-Methylmalonyl-CoA + 2 NADPH + Dimethyl lignoceric acid → CO2 + CoA + H2O + 2 NADP+ + Tri-methyl hexacosanoate  (cytosol)
   Genes: WP_029091399.1

4. FASm280
   3 H+ + (S)-Methylmalonyl-CoA + 2 NADPH + Tri-methyl hexacosanoate → CO2 + CoA + H2O + 2 NADP+ + Tetra-methyl octacosanoate  (cytosol)
   Genes: WP_029091399.1

5. PDIMAS
   2 H+ + 2 Tetra-methyl octacosanoate + Phthiocerol A → 2 H2O + Phthiocerol dimycocerosate A (Mtb)  (cytosol)

6. PREPTHS
   14 H+ + 2 Malonyl-CoA + 2 (S)-Methylmalonyl-CoA + 10 NADPH + Eicosanoyl-ACP (n-C20:0) → 2 CO2 + 4 CoA + 5 H2O + 10 NADP+ + Phthiocerol precursor bound ACP  (cytosol)

7. PREPHACPH
   H2O + Phthiocerol precursor bound ACP → Acyl carrier protein + H+ + Phthiocerol precursor  (cytosol)

8. PHTHDLS
   H+ + Phthiocerol precursor → CO2 + Phthiodolone  (cytosol)

9. PHTHS
   S-Adenosyl-L-methionine + NADPH + Phthiodolone → S-Adenosyl-L-homocysteine + NADP+ + Phthiocerol A  (cytosol)